One subsystem of Skeletal Muscle ['T3(81403)'] (ACabbia/tissueModels-distance), a genome-scale metabolic model of an organism or community that the file does not name: 4 reactions and 4 genes.
The model file names no subsystems; reactions are grouped by the subsystem or pathway that their identifiers have in BiGG, VMH, KEGG or MetaCyc, so a group may be only a fragment of its pathway.

- desmosterol + H+ + NADPH(4-) → cholesterol + NADP(3-) in the endoplasmic reticulum. Desmosterol reductase, encoded by HGNC:2859.
- ATP(4-) + (R)-mevalonate → (R)-5-phosphonatomevalonate(3-) + ADP(3-) + H+ in the cytoplasm. mevalonate kinase (atp) cytosol, encoded by HGNC:7530.
- (R)-5-phosphonatomevalonate(3-) + ATP(4-) → (R)-5-diphosphomevalonic acid + ADP(3-) in the cytoplasm. phosphomevalonate kinase, cytosol, encoded by HGNC:9141.
- (R)-5-diphosphomevalonic acid + ATP(4-) → ADP(3-) + CO2 + isopentenyl diphosphate(3-) + phosphate in the cytoplasm. diphosphomevalonate decarboxylase, cytosol, encoded by HGNC:7529.

Genes: HGNC:7529, HGNC:2859, HGNC:7530, HGNC:9141

Subsystem: Squalene and cholesterol synthesis